Alanine and Aspartate Metabolism in Eubacterium oxidoreducens DSM 3217
Subsystem of EMBL GEMs Eubacterium oxidoreducens DSM 3217, a genome-scale metabolic model of Eubacterium oxidoreducens DSM 3217. It holds 5 reactions and 6 genes.
The model file names no subsystems; reactions are grouped by the subsystem or pathway that their identifiers have in BiGG, VMH, KEGG or MetaCyc, so a group may be only a fragment of its pathway.

1. Alanine racemase (ALAR), EC 5.1.1.1
   L-Alanine <-> D-Alanine  (cytosol)
   Genes: WP_090174025.1

2. L-alanine transaminase (ALATA_L), EC 2.6.1.2
   2-Oxoglutarate + L-Alanine <-> L-Glutamate + Pyruvate  (cytosol)
   Genes: WP_090174500.1 or WP_090174507.1

3. Aspartate transaminase (ASPTA), EC 2.6.1.1
   2-Oxoglutarate + L-Aspartate <-> L-Glutamate + Oxaloacetate  (cytosol)
   Genes: WP_090171108.1

4. Aspartate semialdehyde dehydrogenase  irreversible (ASADi), EC 1.2.1.11
   4-Phospho-L-aspartate + H+ + NADPH -> L-Aspartate 4-semialdehyde + NADP+ + Phosphate  (cytosol)
   Genes: WP_090172091.1

5. Asparagine synthase (glutamine-hydrolysing) (ASNS1), EC 6.3.5.4
   L-Aspartate + ATP + L-Glutamine + H2O -> AMP + L-Asparagine + L-Glutamate + H+ + Diphosphate  (cytosol)
   Genes: WP_090172833.1

Genes: WP_090174025.1, WP_090174500.1, WP_090174507.1, WP_090172091.1, WP_090172833.1, WP_090171108.1